beta-Lactam resistance - Helicobacter pylori Aklavik86
KEGG pathway hpyk01501
Organism: Helicobacter pylori Aklavik86 (Prokaryotes > Bacteria > Campylobacterota > Helicobacter)
The steps and any description are KEGG's general ones. This genome's genes are matched to them by orthology.
Class: Human Diseases > Drug resistance: antimicrobial

Interactions and regulation (reference wiring, genes placed by orthology)
  beta-Lactam antibiotics inhibits HPAKL86_02050 [mrcA], HPAKL86_00735 [mrdA], HPAKL86_00695 [ftsI] and the complex of HPAKL86_02110 [acrB] + HPAKL86_02105 [acrA] + HPAKL86_00490 [tolC]/HPAKL86_02100 [tolC].

Genes
  HPAKL86_02105: efflux transporter [K03585]
  HPAKL86_02110: cytoplasmic pump protein of the hefABC efflux system HefC [K18138]
  HPAKL86_00490: lipase-like protein [K12340]
  HPAKL86_02100: outer-membrane protein of the hefABC efflux system HefA [K12340]
  HPAKL86_02050: penicillin-binding protein 1A [K05366; EC 2.4.99.28, 3.4.16.4]
  HPAKL86_00735: penicillin-binding protein 2 [K05515; EC 3.4.16.4]
  HPAKL86_00695: cell division protein [K03587; EC 3.4.16.4]
